alanine and aspartate metabolism in an organism or community that the file does not name
Subsystem of iAN840m (opencobra/cobratoolbox), a genome-scale metabolic model of an organism or community that the file does not name. It holds 3 reactions and 3 genes.

- L Aspartate + H2O_H2O + O2_O2 → Hydrogen peroxide + Ammonium_H4N + Oxaloacetate_C4H2O5 in the cytosol. L aspartate oxidase (EC 1.4.3.16), encoded by nadB.
- Carnosine_C9H13N4O3 + H2O_H2O + H_H → beta Alanine + L Histidine in the cytosol. Nalpha (beta alanyl) L histidine hydrolase (EC 3.4.13.3), encoded by pepD1.
- L Aspartate ⇌ D Aspartate in the cytosol. aspartate_racemase (EC 5.1.1.3), encoded by racX.

Genes: nadB, pepD1, racX